Metabolic pathways - Streptomyces marincola (part 6 of 8)
KEGG pathway smao01100
Organism: Streptomyces marincola (Prokaryotes > Bacteria > Actinomycetota > Streptomyces)
Derived from the reference map by orthology, which does not show that the pathway is active here.

Further reactions
- L-Glutamate 5-semialdehyde <=> L-Glutamate. L-Glutamate 5-semialdehyde + NADP+ + H2O <=> L-Glutamate + NADPH + H+ (R13148, EC 1.2.1.88). Catalysed by 1-pyrroline-5-carboxylate dehydrogenase: CAG99_05095.
- Betaine aldehyde <=> Betaine. Betaine aldehyde + NAD+ + H2O <=> Betaine + NADH + 2 H+ (R02565, EC 1.2.1.8). Catalysed by betaine-aldehyde dehydrogenase: CAG99_02345, CAG99_04645, CAG99_20085.
- Betaine aldehyde <=> Betaine. Betaine aldehyde + NADP+ + H2O <=> Betaine + NADPH + 2 H+ (R02566, EC 1.2.1.8). Catalysed by betaine-aldehyde dehydrogenase: CAG99_02345, CAG99_04645, CAG99_20085.
- Starch <=> D-Glucose 1-phosphate. Starch + Orthophosphate <=> Amylose + D-Glucose 1-phosphate (R02111, EC 2.4.1.1). Catalysed by glycogen phosphorylase: CAG99_05440; 4-alpha-glucanotransferase: CAG99_18945.
- Hexadecanoic acid <=> Palmitoyl-CoA. ATP + Hexadecanoic acid + CoA <=> AMP + Palmitoyl-CoA + Diphosphate (R01280, EC 6.2.1.3). Catalysed by long-chain-fatty-acid---CoA ligase: CAG99_02480, CAG99_10755, CAG99_20195, CAG99_22470.
- Ubiquinone + NADH + H+ => Ubiquinol + NAD+. Ubiquinone + NADH + H+ + 4 H+ <=> Ubiquinol + NAD+ + 4 H+ (R11945, EC 7.1.1.2). Catalysed by NADH-quinone oxidoreductase subunit A: CAG99_10515, CAG99_10700; NADH-quinone oxidoreductase subunit B: CAG99_10510, CAG99_10695; NADH-quinone oxidoreductase subunit C: CAG99_10505, CAG99_10690; NADH-quinone oxidoreductase subunit D: CAG99_10685, CAG99_11545; NADH-quinone oxidoreductase subunit E: CAG99_10680; NADH-quinone oxidoreductase subunit F: CAG99_10675; NADH-quinone oxidoreductase subunit G: CAG99_10670; NADH-quinone oxidoreductase subunit H: CAG99_10500, CAG99_10665; NADH-quinone oxidoreductase subunit I: CAG99_10495, CAG99_10660; NADH-quinone oxidoreductase subunit J: CAG99_10490, CAG99_10655; NADH-quinone oxidoreductase subunit K: CAG99_10485, CAG99_10650; NADH-quinone oxidoreductase subunit L: CAG99_10480, CAG99_10645; NADH-quinone oxidoreductase subunit M: CAG99_10475, CAG99_10640; NADH-quinone oxidoreductase subunit N: CAG99_10470, CAG99_10635.
- D-Ribose 5-phosphate <=> 5-Phospho-alpha-D-ribose 1-diphosphate. ATP + D-Ribose 5-phosphate <=> AMP + 5-Phospho-alpha-D-ribose 1-diphosphate (R01049, EC 2.7.6.1). Catalysed by ribose-phosphate pyrophosphokinase: CAG99_16550, CAG99_16730.
- D-Ribose 5-phosphate + D-Glyceraldehyde 3-phosphate + L-Glutamine <=> Pyridoxal phosphate. D-Ribose 5-phosphate + D-Glyceraldehyde 3-phosphate + L-Glutamine <=> Pyridoxal phosphate + L-Glutamate + 3 H2O + Orthophosphate (R10089, EC 4.3.3.6). Catalysed by pyridoxal 5'-phosphate synthase pdxS subunit: CAG99_25380; pyridoxal 5'-phosphate synthase pdxT subunit: CAG99_25385.
- 2-Oxoadipate <=> Glutaryl-CoA. 2-Oxoadipate + CoA + NAD+ <=> Glutaryl-CoA + CO2 + NADH + H+ (R01933, EC 1.2.1.-). Catalysed by dihydrolipoyl dehydrogenase: CAG99_11750, CAG99_22290.
- Cadaverine <=> N-Hydroxycadaverine. Cadaverine + FADH2 + Oxygen <=> N-Hydroxycadaverine + FAD + H2O (R13598, EC 1.14.13.-). Catalysed by putrescine/cadaverine/1,3-diaminopropane N-hydroxylase: CAG99_23040, CAG99_24070.
- Malonyl-[acyl-carrier protein] + Hexadecanoyl-[acp] <=> 3-Oxostearoyl-[acp]. Hexadecanoyl-[acp] + Malonyl-[acyl-carrier protein] <=> 3-Oxostearoyl-[acp] + Acyl-carrier protein + CO2 (R07762, EC 2.3.1.179). Catalysed by 3-oxoacyl-[acyl-carrier-protein] synthase II: CAG99_08010, CAG99_21030.
- 3-Oxostearoyl-[acp] <=> (3R)-3-Hydroxyoctadecanoyl-[acyl-carrier protein]. 3-Oxostearoyl-[acp] + NADPH + H+ <=> (3R)-3-Hydroxyoctadecanoyl-[acyl-carrier protein] + NADP+ (R07763, EC 1.1.1.100). Catalysed by 3-oxoacyl-[acyl-carrier protein] reductase: CAG99_01175, CAG99_02470, CAG99_02705, CAG99_10925, CAG99_14085, CAG99_18740, CAG99_23695, CAG99_26180.
- Retinol <=> Retinal. Retinol + NAD+ <=> Retinal + NADH + H+ (R02124, EC 1.1.1.1). Catalysed by alcohol dehydrogenase, propanol-preferring: CAG99_05125.
- CoA <=> Acyl-carrier protein. CoA + Apo-[acyl-carrier protein] <=> Adenosine 3',5'-bisphosphate + Acyl-carrier protein (R01625, EC 2.7.8.7). Catalysed by holo-[acyl-carrier protein] synthase: CAG99_06000, CAG99_06050, CAG99_09210; enterobactin synthetase component D / holo-[acyl-carrier protein] synthase: CAG99_15330.
- Hexadecanoyl-[acp] <=> Hexadecenoyl-[acyl-carrier protein]. Hexadecanoyl-[acp] + 2 Reduced ferredoxin + Oxygen + 2 H+ <=> Hexadecenoyl-[acyl-carrier protein] + 2 Oxidized ferredoxin + 2 H2O (R08161, EC 1.14.19.2). Catalysed by acyl-[acyl-carrier protein] desaturase: CAG99_01640.
- Acetoacetyl-CoA <=> Acetoacetate. ATP + Acetoacetate + CoA <=> AMP + Diphosphate + Acetoacetyl-CoA (R01357, EC 6.2.1.16). Catalysed by acetoacetyl-CoA synthetase: CAG99_26055.
- Acetoacetyl-CoA <=> (S)-3-Hydroxybutanoyl-CoA. (S)-3-Hydroxybutanoyl-CoA + NADP+ <=> Acetoacetyl-CoA + NADPH + H+ (R01976, EC 1.1.1.157). Catalysed by 3-hydroxybutyryl-CoA dehydrogenase: CAG99_05770, CAG99_25095.
- (S)-3-Hydroxybutanoyl-CoA <=> (R)-3-Hydroxybutanoyl-CoA (R03276, EC 5.1.2.3). Catalysed by 3-hydroxyacyl-CoA dehydrogenase / enoyl-CoA hydratase / 3-hydroxybutyryl-CoA epimerase: CAG99_01655.
- 3-Oxopropanoate <=> beta-Alanine. beta-Alanine + 2-Oxoglutarate <=> 3-Oxopropanoate + L-Glutamate (R00908, EC 2.6.1.19). Catalysed by 4-aminobutyrate aminotransferase: CAG99_02770; 4-aminobutyrate aminotransferase / (S)-3-amino-2-methylpropionate transaminase / 5-aminovalerate transaminase: CAG99_04620.
- Propanoyl-CoA <=> Propanoyl phosphate. Propanoyl-CoA + Orthophosphate <=> Propanoyl phosphate + CoA (R00921, EC 2.3.1.8). Catalysed by phosphate acetyltransferase: CAG99_05580.
- Methylmalonate <=> (R)-Methylmalonyl-CoA. Methylmalonate + CoA + ATP <=> (R)-Methylmalonyl-CoA + AMP + Diphosphate (R03383, EC 6.2.1.-). Catalysed by malonyl-CoA/methylmalonyl-CoA synthetase: CAG99_00265.
- Propanoyl-CoA <=> 2-Methylacetoacetyl-CoA. Propanoyl-CoA + Acetyl-CoA <=> CoA + 2-Methylacetoacetyl-CoA (R00927, EC 2.3.1.16). Catalysed by acetyl-CoA acyltransferase: CAG99_03595.
- Propanoyl-CoA <=> Enzyme N6-(S-propyldihydrolipoyl)lysine. Propanoyl-CoA + Enzyme N6-(dihydrolipoyl)lysine <=> CoA + Enzyme N6-(S-propyldihydrolipoyl)lysine (R10998, EC 2.3.1.168). Catalysed by 2-oxoisovalerate dehydrogenase E2 component (dihydrolipoyl transacylase): CAG99_13940, CAG99_14025.
- L-Glutamate <=> L-Glutamine. L-Glutamine + H2O <=> L-Glutamate + Ammonia (R00256, EC 3.5.1.2, 6.3.5.5). Catalysed by carbamoyl-phosphate synthase large subunit: carB; carbamoyl-phosphate synthase small subunit: CAG99_25580; phosphoribosylformylglycinamidine synthase subunit PurQ / glutaminase: CAG99_12425.
- L-Glutamate <=> D-Glutamate (R00260, EC 5.1.1.3). Catalysed by glutamate racemase: CAG99_25825.
- 2-Oxoglutarate <=> L-Glutamate. 2 L-Glutamate + NADP+ <=> L-Glutamine + 2-Oxoglutarate + NADPH + H+ (R00114, EC 1.4.1.13). Catalysed by glutamate synthase (NADPH) large chain: CAG99_22995; glutamate synthase (NADPH) small chain: gltD.
- L-Glutamate <=> (S)-1-Pyrroline-5-carboxylate. (S)-1-Pyrroline-5-carboxylate + NAD+ + 2 H2O <=> L-Glutamate + NADH + H+ (R00707, EC 1.2.1.88). Catalysed by 1-pyrroline-5-carboxylate dehydrogenase: CAG99_05095.
- 2-Oxoglutarate <=> L-Glutamate. L-Glutamate + NAD+ + H2O <=> 2-Oxoglutarate + Ammonia + NADH + H+ (R00243, EC 1.4.1.2). Catalysed by glutamate dehydrogenase: CAG99_17535.
- (4R)-4-Hydroxy-2-oxoglutarate <=> L-erythro-4-Hydroxyglutamate. L-erythro-4-Hydroxyglutamate + 2-Oxoglutarate <=> (4R)-4-Hydroxy-2-oxoglutarate + L-Glutamate (R05052, EC 2.6.1.1). Catalysed by aspartate aminotransferase: CAG99_09525, CAG99_12875.
- L-erythro-4-Hydroxyglutamate <=> L-1-Pyrroline-3-hydroxy-5-carboxylate. L-1-Pyrroline-3-hydroxy-5-carboxylate + NAD+ + 2 H2O <=> L-erythro-4-Hydroxyglutamate + NADH + H+ (R04444, EC 1.2.1.88). Catalysed by 1-pyrroline-5-carboxylate dehydrogenase: CAG99_05095.
- L-erythro-4-Hydroxyglutamate <=> L-1-Pyrroline-3-hydroxy-5-carboxylate. L-1-Pyrroline-3-hydroxy-5-carboxylate + NADP+ + 2 H2O <=> L-erythro-4-Hydroxyglutamate + NADPH + H+ (R04445, EC 1.2.1.88). Catalysed by 1-pyrroline-5-carboxylate dehydrogenase: CAG99_05095.
- L-erythro-4-Hydroxyglutamate <=> L-4-Hydroxyglutamate semialdehyde. L-erythro-4-Hydroxyglutamate + NADH + H+ <=> L-4-Hydroxyglutamate semialdehyde + NAD+ + H2O (R05051, EC 1.2.1.88). Catalysed by 1-pyrroline-5-carboxylate dehydrogenase: CAG99_05095.
- Glyoxylate <=> Glycolate. Glycolate + Acceptor <=> Glyoxylate + Reduced acceptor (R00476, EC 1.1.99.14). Catalysed by glycolate dehydrogenase FAD-linked subunit: CAG99_08845.
- Glycine <=> L-Threonine. L-Threonine <=> Glycine + Acetaldehyde (R00751, EC 4.1.2.48). Catalysed by threonine aldolase: CAG99_27280.
- Acetate <=> Acetyl adenylate. ATP + Acetate <=> Diphosphate + Acetyl adenylate (R00316, EC 6.2.1.1). Catalysed by acetyl-CoA synthetase: CAG99_05390, CAG99_14740.
- Acetyl adenylate <=> Acetyl-CoA. Acetyl adenylate + CoA <=> AMP + Acetyl-CoA (R00236, EC 6.2.1.1). Catalysed by acetyl-CoA synthetase: CAG99_05390, CAG99_14740.
- Acetaldehyde <=> Acetate. Acetaldehyde + NAD+ + H2O <=> Acetate + NADH + H+ (R00710, EC 1.2.1.3). Catalysed by aldehyde dehydrogenase (NAD+): CAG99_08675.
- Acetaldehyde <=> Acetate. Acetaldehyde + NADP+ + H2O <=> Acetate + NADPH + H+ (R00711, EC 1.2.1.-). Catalysed by aldehyde dehydrogenase: CAG99_00705.
- Acetyl phosphate <=> Acetate. Acetyl phosphate + H2O <=> Acetate + Orthophosphate (R00317, EC 3.6.1.7). Catalysed by acylphosphatase: CAG99_04850.
- Pyruvate <=> L-Cysteine. L-Cysteine + H2O <=> Hydrogen sulfide + Pyruvate + Ammonia (R00782, EC 4.4.1.1). Catalysed by cystathionine gamma-lyase: CAG99_13750.
- L-Cystine <=> Thiocysteine. L-Cystine + H2O <=> Pyruvate + Ammonia + Thiocysteine (R02408, EC 4.4.1.1). Catalysed by cystathionine gamma-lyase: CAG99_13750.
- L-Cysteate <=> 3-Sulfopyruvate. L-Cysteate + 2-Oxoglutarate <=> 3-Sulfopyruvate + L-Glutamate (R02433, EC 2.6.1.1). Catalysed by aspartate aminotransferase: CAG99_09525, CAG99_12875.
- D-Alanine <=> D-Alanyl-D-alanine. ATP + 2 D-Alanine <=> ADP + Orthophosphate + D-Alanyl-D-alanine (R01150, EC 6.3.2.4). Catalysed by D-alanine-D-alanine ligase: CAG99_04940.
- Pyruvate <=> Mercaptopyruvate. Mercaptopyruvate + Thioredoxin <=> Hydrogen sulfide + Pyruvate + Thioredoxin disulfide (R03105, EC 2.8.1.2). Catalysed by thiosulfate/3-mercaptopyruvate sulfurtransferase: CAG99_03950, CAG99_10900.
- Pyruvate <=> Acetate. Pyruvate + Ubiquinone + H2O <=> Acetate + Ubiquinol + CO2 (R03145, EC 1.2.5.1). Catalysed by pyruvate dehydrogenase (quinone): CAG99_02140, CAG99_14685.
- 3-Sulfinylpyruvate <=> 3-Sulfino-L-alanine. 3-Sulfino-L-alanine + 2-Oxoglutarate <=> 3-Sulfinylpyruvate + L-Glutamate (R02619, EC 2.6.1.1). Catalysed by aspartate aminotransferase: CAG99_09525, CAG99_12875.
- L-Cysteine + [Enzyme]-cysteine <=> [Enzyme]-S-sulfanylcysteine. [Enzyme]-cysteine + L-Cysteine <=> [Enzyme]-S-sulfanylcysteine + L-Alanine (R07460, EC 2.8.1.7). Catalysed by cysteine desulfurase: CAG99_05240, CAG99_22375.
- Mercaptopyruvate <=> L-Cysteine. L-Cysteine + 2-Oxoglutarate <=> Mercaptopyruvate + Glutamate (R00896, EC 2.6.1.1). Catalysed by aspartate aminotransferase: CAG99_09525, CAG99_12875.
- Phosphoenolpyruvate <=> Pyruvate. Nucleoside triphosphate + Pyruvate <=> NDP + Phosphoenolpyruvate (R02320, EC 2.7.1.40). Catalysed by pyruvate kinase: CAG99_05590, CAG99_23045.
- Phosphoenolpyruvate <=> Enolpyruvoyl-2-diphospho-5'-guanosine. Phosphoenolpyruvate + GTP <=> Enolpyruvoyl-2-diphospho-5'-guanosine + Diphosphate (R12646, EC 2.7.7.105). Catalysed by 2-phospho-L-lactate/phosphoenolpyruvate guanylyltransferase: CAG99_04955.
- Enolpyruvoyl-2-diphospho-5'-guanosine <=> Dehydro coenzyme F420-0. Enolpyruvoyl-2-diphospho-5'-guanosine + 7,8-Didemethyl-8-hydroxy-5-deazariboflavin <=> GMP + Dehydro coenzyme F420-0 (R12648, EC 2.7.8.28). Catalysed by LPPG:FO 2-phospho-L-lactate transferase: CAG99_17350.
- Dehydro coenzyme F420-0 <=> Coenzyme F420-0. Coenzyme F420-0 + FMN <=> Dehydro coenzyme F420-0 + Reduced FMN (R12720, EC 1.3.8.17). Catalysed by dehydro coenzyme F420 reductase / coenzyme F420-0:L-glutamate ligase / coenzyme F420-1:gamma-L-glutamate ligase: CAG99_17345.
- Oxaloacetate <=> L-Aspartate. L-Aspartate + H2O + Oxygen <=> Oxaloacetate + Ammonia + Hydrogen peroxide (R00357, EC 1.4.3.16). Catalysed by L-aspartate oxidase: CAG99_11515.
- 2-Oxoglutarate <=> Succinyl-CoA. 2-Oxoglutarate + CoA + NAD+ <=> Succinyl-CoA + CO2 + NADH + H+ (R08549, EC 1.2.1.105). Catalysed by dihydrolipoyl dehydrogenase: CAG99_11750, CAG99_22290; multifunctional 2-oxoglutarate metabolism enzyme: CAG99_06645.
- D-Glutamate <=> D-Glutamine. D-Glutamine + H2O <=> D-Glutamate + Ammonia (R01579, EC 3.5.1.2). Catalysed by phosphoribosylformylglycinamidine synthase subunit PurQ / glutaminase: CAG99_12425.
- (3S)-Citramalyl-CoA <=> Itaconyl-CoA. (3S)-Citramalyl-CoA <=> Itaconyl-CoA + H2O (R02491, EC 4.2.1.56). Catalysed by itaconyl-CoA hydratase: CAG99_00030.
- trans,trans-Farnesyl diphosphate <=> (1E,4S,5E,7R)-Germacra-1(10),5-dien-11-ol. trans,trans-Farnesyl diphosphate + H2O <=> (1E,4S,5E,7R)-Germacra-1(10),5-dien-11-ol + Diphosphate (R07647, EC 4.2.3.22). Catalysed by germacradienol/geosmin synthase: CAG99_12820.
- 2-Methylpropanoyl-CoA <=> 2-Methylprop-2-enoyl-CoA. 2-Methylpropanoyl-CoA + Acceptor <=> 2-Methylprop-2-enoyl-CoA + Reduced acceptor (R02661, EC 1.3.8.5). Catalysed by short-chain 2-methylacyl-CoA dehydrogenase: CAG99_07400.
- 2-Methylprop-2-enoyl-CoA <=> (S)-3-Hydroxyisobutyryl-CoA. 2-Methylprop-2-enoyl-CoA + H2O <=> (S)-3-Hydroxyisobutyryl-CoA (R04224, EC 4.2.1.17). Catalysed by 3-hydroxyacyl-CoA dehydrogenase / enoyl-CoA hydratase / 3-hydroxybutyryl-CoA epimerase: CAG99_01655.
- (S)-3-Hydroxyisobutyrate <=> (S)-Methylmalonate semialdehyde. (S)-3-Hydroxyisobutyrate + NAD+ <=> (S)-Methylmalonate semialdehyde + NADH + H+ (R05066, EC 1.1.1.31). Catalysed by 3-hydroxyisobutyrate dehydrogenase: CAG99_21015, CAG99_26960.
- (S)-Methylmalonate semialdehyde <=> Propanoyl-CoA. (S)-Methylmalonate semialdehyde + CoA + NAD+ <=> Propanoyl-CoA + CO2 + NADH + H+ (R00935, EC 1.2.1.27). Catalysed by malonate-semialdehyde dehydrogenase (acetylating) / methylmalonate-semialdehyde dehydrogenase: CAG99_18020.
- (S)-Methylmalonate semialdehyde <=> Methylmalonate. (S)-Methylmalonate semialdehyde + NAD+ + H2O <=> Methylmalonate + NADH + H+ (R03869, EC 1.2.1.3). Catalysed by aldehyde dehydrogenase (NAD+): CAG99_08675.
- (S)-Methylmalonate semialdehyde <=> L-3-Aminoisobutanoate. L-3-Aminoisobutanoate + 2-Oxoglutarate <=> (S)-Methylmalonate semialdehyde + L-Glutamate (R04188, EC 2.6.1.22). Catalysed by 4-aminobutyrate aminotransferase / (S)-3-amino-2-methylpropionate transaminase / 5-aminovalerate transaminase: CAG99_04620.
- 2-Methylpropanoyl-CoA <=> [Dihydrolipoyllysine-residue (2-methylpropanoyl)transferase] S-(2-methylpropanoyl)dihydrolipoyllysine. 2-Methylpropanoyl-CoA + Enzyme N6-(dihydrolipoyl)lysine <=> CoA + [Dihydrolipoyllysine-residue (2-methylpropanoyl)transferase] S-(2-methylpropanoyl)dihydrolipoyllysine (R02662, EC 2.3.1.168). Catalysed by 2-oxoisovalerate dehydrogenase E2 component (dihydrolipoyl transacylase): CAG99_13940, CAG99_14025.
- Phenylpyruvate <=> 2-Hydroxyphenylacetate. Phenylpyruvate + Oxygen <=> 2-Hydroxyphenylacetate + CO2 (R01372, EC 1.13.11.27). Catalysed by 4-hydroxyphenylpyruvate dioxygenase: CAG99_02010.
- 2-Phenylacetamide <=> Phenylacetic acid. 2-Phenylacetamide + H2O <=> Phenylacetic acid + Ammonia (R02540, EC 3.5.1.4). Catalysed by amidase: CAG99_18545.
- Maleylpyruvate <=> 3-Fumarylpyruvate (R03868, EC 5.2.1.4). Catalysed by maleylpyruvate isomerase: CAG99_04605, CAG99_23220.
- L-Phenylalanine <=> 2-Phenylacetamide. L-Phenylalanine + Oxygen <=> 2-Phenylacetamide + CO2 (R00698, EC 1.11.1.21). Catalysed by catalase-peroxidase: CAG99_14675.
- Mandelonitrile <=> Prunasin. Prunasin + H2O <=> Mandelonitrile + D-Glucose (R02558, EC 3.2.1.21). Catalysed by beta-glucosidase: CAG99_04570; beta-glucosidase: CAG99_01420, CAG99_07000, CAG99_16430.
- Prunasin <=> Amygdalin. Prunasin + D-Glucose <=> Amygdalin + H2O (R02985, EC 3.2.1.21). Catalysed by beta-glucosidase: CAG99_04570; beta-glucosidase: CAG99_01420, CAG99_07000, CAG99_16430.
- Quercetin <=> Isoquercitrin. Isoquercitrin + H2O <=> Quercetin + beta-D-Glucose (R13065, EC 3.2.1.21). Catalysed by beta-glucosidase: CAG99_04570; beta-glucosidase: CAG99_01420, CAG99_07000, CAG99_16430.
- 4-Coumaryl alcohol <=> p-Hydroxyphenyl lignin (R04007, EC 1.11.1.21). Catalysed by catalase-peroxidase: CAG99_14675.
- Coniferyl alcohol <=> Guaiacyl lignin (R02596, EC 1.11.1.21). Catalysed by catalase-peroxidase: CAG99_14675.
- Sinapyl alcohol <=> Syringyl lignin (R03919, EC 1.11.1.21). Catalysed by catalase-peroxidase: CAG99_14675.
- Itaconate <=> Itaconyl-CoA. ATP + Itaconate + CoA <=> ADP + Orthophosphate + Itaconyl-CoA (R02404, EC 6.2.1.5). Catalysed by succinyl-CoA synthetase alpha subunit: CAG99_08940; succinyl-CoA synthetase beta subunit: CAG99_08945.
- 2-Deoxy-5-keto-D-gluconic acid 6-phosphate <=> 2-Deoxy-5-keto-D-gluconic acid. 2-Deoxy-5-keto-D-gluconic acid + ATP <=> 2-Deoxy-5-keto-D-gluconic acid 6-phosphate + ADP (R05661, EC 2.7.1.92). Catalysed by 5-dehydro-2-deoxygluconokinase: CAG99_18040.
- D-Fructose 6-phosphate <=> D-Fructose 1,6-bisphosphate. Diphosphate + D-Fructose 6-phosphate <=> Orthophosphate + D-Fructose 1,6-bisphosphate (R00764, EC 2.7.1.90). Catalysed by ATP-dependent phosphofructokinase / diphosphate-dependent phosphofructokinase: CAG99_05575.
- D-Ribulose 5-phosphate <=> D-Ribitol 5-phosphate. D-Ribitol 5-phosphate + NADP+ <=> D-Ribulose 5-phosphate + NADPH + H+ (R01525, EC 1.1.1.405). Catalysed by ribitol-5-phosphate 2-dehydrogenase (NADP+) / D-ribitol-5-phosphate cytidylyltransferase: CAG99_19295.
- GTP <=> Guanosine 3'-diphosphate 5'-triphosphate. ATP + GTP <=> AMP + Guanosine 3'-diphosphate 5'-triphosphate (R00429, EC 2.7.6.5). Catalysed by GTP diphosphokinase / guanosine-3',5'-bis(diphosphate) 3'-diphosphatase: CAG99_04120, CAG99_25435.
- Guanosine 3'-diphosphate 5'-triphosphate <=> Guanosine 3',5'-bis(diphosphate). Guanosine 3'-diphosphate 5'-triphosphate + H2O <=> Guanosine 3',5'-bis(diphosphate) + Orthophosphate (R03409, EC 3.6.1.11, 3.6.1.40). Catalysed by exopolyphosphatase / guanosine-5'-triphosphate,3'-diphosphate pyrophosphatase: CAG99_11375, CAG99_16990.
- Guanosine 3',5'-bis(diphosphate) <=> GDP. Guanosine 3',5'-bis(diphosphate) + H2O <=> GDP + Diphosphate (R00336, EC 3.1.7.2). Catalysed by GTP diphosphokinase / guanosine-3',5'-bis(diphosphate) 3'-diphosphatase: CAG99_04120, CAG99_25435.
- GDP <=> GTP. GTP + Pyruvate <=> GDP + Phosphoenolpyruvate (R00430, EC 2.7.1.40). Catalysed by pyruvate kinase: CAG99_05590, CAG99_23045.
- GTP <=> 3',5'-Cyclic GMP. GTP <=> 3',5'-Cyclic GMP + Diphosphate (R00434, EC 4.6.1.1). Catalysed by adenylate cyclase: CAG99_08570.
- Guanine <=> GMP. GMP + Diphosphate <=> Guanine + 5-Phospho-alpha-D-ribose 1-diphosphate (R01229, EC 2.4.2.8). Catalysed by hypoxanthine phosphoribosyltransferase: CAG99_11650.
- Xanthine <=> Xanthosine 5'-phosphate. Xanthosine 5'-phosphate + Diphosphate <=> Xanthine + 5-Phospho-alpha-D-ribose 1-diphosphate (R02142, EC 2.4.2.8). Catalysed by hypoxanthine phosphoribosyltransferase: CAG99_11650.
- Xanthosine 5'-phosphate <=> Xanthosine. Xanthosine 5'-phosphate + H2O <=> Xanthosine + Orthophosphate (R02719, EC 3.1.3.5). Catalysed by 5'-nucleotidase: CAG99_15335; 5'-nucleotidase: CAG99_17885.
- Xanthosine <=> Xanthine. Xanthosine + Orthophosphate <=> Xanthine + alpha-D-Ribose 1-phosphate (R02297, EC 2.4.2.1). Catalysed by purine-nucleoside phosphorylase: CAG99_08620.
- dGTP <=> dGMP. dGTP + H2O <=> dGMP + Diphosphate (R01855, EC 3.6.1.-). Catalysed by XTP/dITP diphosphohydrolase: CAG99_17870.
- dGTP <=> Deoxyguanosine. dGTP + H2O <=> Deoxyguanosine + Triphosphate (R01856, EC 3.1.5.1). Catalysed by dGTPase: CAG99_20635.
- Deoxyguanosine <=> dGMP. dGMP + H2O <=> Deoxyguanosine + Orthophosphate (R01968, EC 3.1.3.5). Catalysed by 5'-nucleotidase: CAG99_15335; 5'-nucleotidase: CAG99_17885.
- Deoxyguanosine <=> Guanine. Deoxyguanosine + Orthophosphate <=> Guanine + 2-Deoxy-D-ribose 1-phosphate (R01969, EC 2.4.2.1). Catalysed by purine-nucleoside phosphorylase: CAG99_08620.
- Tetrahydrofolate <=> 10-Formyltetrahydrofolate. 10-Formyltetrahydrofolate + H2O <=> Formate + Tetrahydrofolate (R00944, EC 3.5.1.10). Catalysed by formyltetrahydrofolate deformylase: CAG99_16045.
- Folinic acid <=> 5,10-Methenyltetrahydrofolate. ATP + Folinic acid + H+ <=> ADP + Orthophosphate + 5,10-Methenyltetrahydrofolate (R02301, EC 6.3.3.2). Catalysed by 5-formyltetrahydrofolate cyclo-ligase: CAG99_16250, CAG99_18170.
- Tetrahydrofolate <=> 10-Formyltetrahydrofolate. L-Methionyl-tRNA + 10-Formyltetrahydrofolate <=> Tetrahydrofolate + N-Formylmethionyl-tRNA (R03940, EC 2.1.2.9). Catalysed by methionyl-tRNA formyltransferase: CAG99_25635.
- Tetrahydrofolate <=> 5,10-Methenyltetrahydrofolate. 5'-Phosphoribosylglycinamide + 5,10-Methenyltetrahydrofolate + H2O <=> 5'-Phosphoribosyl-N-formylglycinamide + Tetrahydrofolate (R04326, EC 2.1.2.2). Catalysed by phosphoribosylglycinamide formyltransferase 1: CAG99_08920.
- Thiosulfate <=> Sulfite. Thiosulfate + Cyanide ion <=> Sulfite + Thiocyanate (R01931, EC 2.8.1.1). Catalysed by thiosulfate/3-mercaptopyruvate sulfurtransferase: CAG99_03950, CAG99_10900.
- Adenylyl sulfate <=> P1,P4-Bis(5'-adenosyl)tetraphosphate. Adenylyl sulfate + ATP <=> Sulfate + P1,P4-Bis(5'-adenosyl)tetraphosphate (R01618, EC 2.7.7.53). Catalysed by ATP adenylyltransferase: CAG99_25350.
- AMP <=> Adenosine. ATP + Adenosine <=> ADP + AMP (R00185, EC 2.7.1.20). Catalysed by adenosine kinase: CAG99_22370.
- Adenosine <=> Adenine. Adenosine + Orthophosphate <=> Adenine + alpha-D-Ribose 1-phosphate (R01561, EC 2.4.2.1). Catalysed by purine-nucleoside phosphorylase: CAG99_08620; purine-nucleoside/S-methyl-5'-thioadenosine phosphorylase / adenosine deaminase: CAG99_22700.
- AMP <=> Adenine. AMP + Diphosphate <=> Adenine + 5-Phospho-alpha-D-ribose 1-diphosphate (R00190, EC 2.4.2.7). Catalysed by adenine phosphoribosyltransferase: CAG99_25430.
- P1,P4-Bis(5'-adenosyl)tetraphosphate <=> ADP. ADP + ATP <=> Orthophosphate + P1,P4-Bis(5'-adenosyl)tetraphosphate (R00126, EC 2.7.7.53). Catalysed by ATP adenylyltransferase: CAG99_25350.
- ATP <=> 3',5'-Cyclic AMP. ATP <=> 3',5'-Cyclic AMP + Diphosphate (R00089, EC 4.6.1.1). Catalysed by adenylate cyclase: CAG99_08570.
- dATP <=> dADP. dATP + Pyruvate <=> dADP + Phosphoenolpyruvate (R01138, EC 2.7.1.40). Catalysed by pyruvate kinase: CAG99_05590, CAG99_23045.
- dADP <=> dAMP. ATP + dAMP <=> ADP + dADP (R01547, EC 2.7.4.3). Catalysed by adenylate kinase: CAG99_09300.
- dAMP <=> Deoxyadenosine. dAMP + H2O <=> Deoxyadenosine + Orthophosphate (R02088, EC 3.1.3.5). Catalysed by 5'-nucleotidase: CAG99_15335; 5'-nucleotidase: CAG99_17885.
- Deoxyadenosine <=> Deoxyinosine. Deoxyadenosine + H2O <=> Deoxyinosine + Ammonia (R02556, EC 3.5.4.4). Catalysed by adenosine deaminase: CAG99_08715, CAG99_09530.
- Deoxyadenosine <=> Adenine. Deoxyadenosine + Orthophosphate <=> Adenine + 2-Deoxy-D-ribose 1-phosphate (R02557, EC 2.4.2.1). Catalysed by purine-nucleoside phosphorylase: CAG99_08620.
- Methanesulfonic acid <=> Sulfite. Methanesulfonic acid + Reduced FMN + Oxygen <=> FMN + Sulfite + H2O + Formaldehyde (R10206, EC 1.14.14.34, 1.14.14.5). Catalysed by FMN reductase: CAG99_02380, CAG99_05945, CAG99_26415.
- Cob(I)yrinate a,c diamide <=> Adenosyl cobyrinate a,c diamide. Cob(I)yrinate a,c diamide + ATP <=> Adenosyl cobyrinate a,c diamide + Triphosphate (R05220, EC 2.5.1.17). Catalysed by cob(I)alamin adenosyltransferase: CAG99_05775; cob(I)alamin adenosyltransferase: CAG99_21395.
- 1-(5'-Phosphoribosyl)-5-amino-4-imidazolecarboxamide <=> 5-Amino-4-imidazolecarboxyamide. 1-(5'-Phosphoribosyl)-5-amino-4-imidazolecarboxamide + Diphosphate <=> 5-Amino-4-imidazolecarboxyamide + 5-Phospho-alpha-D-ribose 1-diphosphate (R04378, EC 2.4.2.7). Catalysed by adenine phosphoribosyltransferase: CAG99_25430.
- Hypoxanthine <=> Deoxyinosine. Deoxyinosine + Orthophosphate <=> Hypoxanthine + 2-Deoxy-D-ribose 1-phosphate (R02748, EC 2.4.2.1). Catalysed by purine-nucleoside phosphorylase: CAG99_08620.
- IMP <=> Hypoxanthine. IMP + Diphosphate <=> Hypoxanthine + 5-Phospho-alpha-D-ribose 1-diphosphate (R01132, EC 2.4.2.8). Catalysed by hypoxanthine phosphoribosyltransferase: CAG99_11650.
- IMP <=> GMP. IMP + Ammonia + NADP+ <=> GMP + NADPH + H+ (R01134, EC 1.7.1.7). Catalysed by GMP reductase: CAG99_25655.
- Dimethylallyl diphosphate <=> tRNA containing 6-isopentenyladenosine. Dimethylallyl diphosphate + tRNA adenine <=> Diphosphate + tRNA containing 6-isopentenyladenosine (R01122, EC 2.5.1.75). Catalysed by tRNA dimethylallyltransferase: CAG99_04135.
- 3-Methyl-2-oxobutanoic acid <=> L-Valine. L-Valine + Pyruvate <=> 3-Methyl-2-oxobutanoic acid + L-Alanine (R01215, EC 2.6.1.66). Catalysed by alanine-synthesizing transaminase: CAG99_08360.
- 3-Methyl-2-oxobutanoic acid <=> L-Valine. L-Valine + H2O + NAD+ <=> 3-Methyl-2-oxobutanoic acid + Ammonia + NADH + H+ (R01434, EC 1.4.1.23). Catalysed by valine dehydrogenase (NAD+): CAG99_12380.
- 3-Methyl-2-oxobutanoic acid <=> [Dihydrolipoyllysine-residue (2-methylpropanoyl)transferase] S-(2-methylpropanoyl)dihydrolipoyllysine. 3-Methyl-2-oxobutanoic acid + Enzyme N6-(lipoyl)lysine <=> [Dihydrolipoyllysine-residue (2-methylpropanoyl)transferase] S-(2-methylpropanoyl)dihydrolipoyllysine + CO2 (R01701, EC 1.2.4.4). Catalysed by 2-oxoisovalerate dehydrogenase E1 component subunit alpha: CAG99_13930, CAG99_14035; 2-oxoisovalerate dehydrogenase E1 component subunit beta: CAG99_13935, CAG99_14030.
- 2-Oxobutanoate <=> 2-(alpha-Hydroxypropyl)thiamine diphosphate. 2-Oxobutanoate + Thiamin diphosphate <=> 2-(alpha-Hydroxypropyl)thiamine diphosphate + CO2 (R10996, EC 1.2.4.4). Catalysed by 2-oxoisovalerate dehydrogenase E1 component subunit alpha: CAG99_13930, CAG99_14035; 2-oxoisovalerate dehydrogenase E1 component subunit beta: CAG99_13935, CAG99_14030.
- 2-(alpha-Hydroxypropyl)thiamine diphosphate <=> Enzyme N6-(S-propyldihydrolipoyl)lysine. 2-(alpha-Hydroxypropyl)thiamine diphosphate + Enzyme N6-(lipoyl)lysine <=> Enzyme N6-(S-propyldihydrolipoyl)lysine + Thiamin diphosphate (R10997, EC 1.2.4.4). Catalysed by 2-oxoisovalerate dehydrogenase E1 component subunit alpha: CAG99_13930, CAG99_14035; 2-oxoisovalerate dehydrogenase E1 component subunit beta: CAG99_13935, CAG99_14030.
- (S)-3-Methyl-2-oxopentanoic acid <=> [Dihydrolipoyllysine-residue (2-methylpropanoyl)transferase] S-(2-methylbutanoyl)dihydrolipoyllysine. (S)-3-Methyl-2-oxopentanoic acid + Enzyme N6-(lipoyl)lysine <=> [Dihydrolipoyllysine-residue (2-methylpropanoyl)transferase] S-(2-methylbutanoyl)dihydrolipoyllysine + CO2 (R04225, EC 1.2.4.4). Catalysed by 2-oxoisovalerate dehydrogenase E1 component subunit alpha: CAG99_13930, CAG99_14035; 2-oxoisovalerate dehydrogenase E1 component subunit beta: CAG99_13935, CAG99_14030.
- (S)-2-Methylbutanoyl-CoA <=> [Dihydrolipoyllysine-residue (2-methylpropanoyl)transferase] S-(2-methylbutanoyl)dihydrolipoyllysine. (S)-2-Methylbutanoyl-CoA + Enzyme N6-(dihydrolipoyl)lysine <=> CoA + [Dihydrolipoyllysine-residue (2-methylpropanoyl)transferase] S-(2-methylbutanoyl)dihydrolipoyllysine (R03174, EC 2.3.1.168). Catalysed by 2-oxoisovalerate dehydrogenase E2 component (dihydrolipoyl transacylase): CAG99_13940, CAG99_14025.
- alpha-D-Glucose <=> D-Fructose (R00878, EC 5.3.1.5). Catalysed by xylose isomerase: CAG99_00240.
- D-Fructose <=> D-Fructose 6-phosphate. ATP + D-Fructose <=> ADP + D-Fructose 6-phosphate (R00760, EC 2.7.1.4). Catalysed by fructokinase: CAG99_01795.
- D-Fructose 1-phosphate <=> Glycerone phosphate. D-Fructose 1-phosphate <=> Glycerone phosphate + D-Glyceraldehyde (R02568, EC 4.1.2.13). Catalysed by fructose-bisphosphate aldolase, class II: CAG99_12545, CAG99_15535.
- D-Fructose 1-phosphate <=> D-Fructose 1,6-bisphosphate. ATP + D-Fructose 1-phosphate <=> ADP + D-Fructose 1,6-bisphosphate (R13203, EC 2.7.1.56). Catalysed by 1-phosphofructokinase: CAG99_16300.
- D-Fructose <=> D-Fructose 1-phosphate. Protein N(pi)-phospho-L-histidine + D-Fructose <=> Protein histidine + D-Fructose 1-phosphate (R03232, EC 2.7.1.202). Catalysed by fructose PTS system EIIBC or EIIC component: CAG99_16295.
- alpha-D-Glucose <=> beta-D-Glucose (R01602, EC 5.1.3.3). Catalysed by aldose 1-epimerase: CAG99_12555, CAG99_20970.
- beta-D-Glucose <=> beta-D-Glucose 6-phosphate. ATP + beta-D-Glucose <=> ADP + beta-D-Glucose 6-phosphate (R01600, EC 2.7.1.2). Catalysed by glucokinase: CAG99_03150, CAG99_15545, CAG99_22490, CAG99_27315.
- CTP <=> CMP. CTP + H2O <=> CMP + Diphosphate (R00515, EC 3.6.1.-). Catalysed by nucleoside triphosphate pyrophosphatase: CAG99_08590.
- CMP <=> Cytidine. CMP + H2O <=> Cytidine + Orthophosphate (R00511, EC 3.1.3.5). Catalysed by 5'-nucleotidase: CAG99_15335; 5'-nucleotidase: CAG99_17885.
- Cytidine <=> Uridine. Cytidine + H2O <=> Uridine + Ammonia (R01878, EC 3.5.4.5). Catalysed by cytidine deaminase: CAG99_03850, CAG99_08750.
- Uracil <=> Cytosine. Cytosine + H2O <=> Uracil + Ammonia (R00974, EC 3.5.4.1). Catalysed by cytosine/creatinine deaminase: CAG99_09565.
- CDP <=> CMP. ATP + CMP <=> ADP + CDP (R00512, EC 2.7.4.25). Catalysed by CMP/dCMP kinase: CAG99_23930.
- dCTP <=> dUTP. dCTP + H2O <=> dUTP + Ammonia (R02325, EC 3.5.4.13). Catalysed by dCTP deaminase: CAG99_12680.
- dUDP <=> dUMP. ATP + dUMP <=> ADP + dUDP (R02098, EC 2.7.4.9). Catalysed by dTMP kinase: CAG99_01865, CAG99_14840.
- L-Serine <=> Dehydroalanine. L-Serine <=> Dehydroalanine + H2O (R00590, EC 4.3.1.17). Catalysed by L-serine dehydratase: CAG99_05320.
- L-Serine <=> L-Cysteine. L-Serine + Hydrogen sulfide <=> L-Cysteine + H2O (R00891, EC 4.2.1.22). Catalysed by cystathionine beta-synthase: CAG99_17085.
- L-Serine <=> 5,10-Methylenetetrahydromethanopterin. L-Serine + 5,6,7,8-Tetrahydromethanopterin <=> 5,10-Methylenetetrahydromethanopterin + Glycine + H2O (R09099, EC 2.1.2.1). Catalysed by glycine hydroxymethyltransferase: CAG99_01745.
- Chitin <=> N-Acetyl-D-glucosamine. Chitin + H2O <=> N-Acetyl-D-glucosamine + Chitin (R01206, EC 3.2.1.14). Catalysed by chitinase: CAG99_05795.
- Chitin <=> Chitobiose. Chitin + H2O <=> Chitobiose + Chitin (R02334, EC 3.2.1.14). Catalysed by chitinase: CAG99_05795.
- Chitobiose <=> N-Acetyl-D-glucosamine. Chitobiose + H2O <=> 2 N-Acetyl-D-glucosamine (R00022, EC 3.2.1.52). Catalysed by beta-N-acetylhexosaminidase: CAG99_06840; hexosaminidase: CAG99_08815.
